One subsystem of Bordetella_SEED_model (BioSystemsUM/merlinv4_paper), a genome-scale metabolic model of an organism or community that the file does not name: 4 reactions and 5 genes.
The model file names no subsystems; reactions are grouped by the subsystem or pathway that their identifiers have in BiGG, VMH, KEGG or MetaCyc, so a group may be only a fragment of its pathway.

1. 3 Hydroxybutanoate NAD plus oxidoreductase, EC 1.1.1.30
   NAD + (R)-3-Hydroxybutanoate <=> NADH + H+ + Acetoacetate  (cytosol_0)
   Genes: BP2454 or BP0229

2. succinyl CoA acetoacetate CoA transferase, EC 2.8.3.5
   Succinyl-CoA + Acetoacetate <=> Succinate + Acetoacetyl-CoA  (cytosol_0)
   Genes: BP2400

3. acetyl CoA acetoacetyl CoA C acetyltransferase thioester hydrolysing carboxymethyl forming, EC 2.3.3.10, 4.1.3.5
   H2O + Acetyl-CoA + Acetoacetyl-CoA => CoA + H+ + HMG-CoA  (cytosol_0)
   Genes: BP2100

4. S 3 hydroxy 3 methylglutaryl CoA acetoacetate lyase acetyl CoA forming, EC 4.1.3.4
   HMG-CoA <=> Acetyl-CoA + Acetoacetate  (cytosol_0)
   Genes: BP0556

Genes: BP2100, BP2400, BP2454, BP0229, BP0556

Subsystem: Synthesis and degradation of ketone bodies